One subsystem of Brevundimonas-naejangsanensis (paromita98/RECONSTRUCTION-OF-GENOME-SCALE-METABOLIC-MODEL), a genome-scale metabolic model of Brevundimonas naejangsanensis: 34 reactions and 1 gene.

1. sn-Glycerol-3-phosphate:NAD+ 2-oxidoreductase, EC 1.1.1.94
   H+ + NADH + Glycerone-phosphate => NAD + Glycerol-3-phosphate  (cytosol)
   Genes: NZ_CP032707_1_1155948_1156937
   KEGG R00842; MetaNetX MNXR99876

2. sn-Glycerol-3-phosphate:NADP+ 2-oxidoreductase, EC 1.1.1.94
   H+ + NADPH + Glycerone-phosphate => NADP + Glycerol-3-phosphate  (cytosol)
   Genes: NZ_CP032707_1_1155948_1156937
   KEGG R00844; MetaNetX MNXR99877

3. Acyl-CoA:2-acyl-sn-glycerol-3-phosphate O-acyltransferase, EC 2.3.1.51
   Acyl-CoA + 2-Acyl-sn-glycerol 3-phosphate => H+ + CoA + 1,2-diacyl-sn-glycerol 3-phosphate  (cytosol)
   KEGG R02242; MetaNetX MNXR107401

4. CTP:phosphatidate cytidyltransferase, EC 2.7.7.41
   CTP + 1,2-diacyl-sn-glycerol 3-phosphate <=> PPi + H+ + CDP-diacylglycerol  (cytosol)
   KEGG R01799; MetaNetX MNXR107177

5. 1-tetradecanoyl-sn-glycerol 3-phosphate O-acyltransferase (n-C12:0), EC 2.3.1.51
   H+ + Dodecanoyl-ACP + 1-dodecanoyl-sn-glycerol 3-phosphate => ACP + 1,2-didodecanoyl-sn-glycerol 3-phosphate  (cytosol)

6. 1-tetradecanoyl-sn-glycerol 3-phosphate O-acyltransferase (n-C14:0), EC 2.3.1.51
   H+ + Myristoyl-ACP + 1-tetradecanoyl-sn-glycerol 3-phosphate <=> ACP + 1,2-ditetradecanoyl-sn-glycerol 3-phosphate  (cytosol)
   MetaNetX MNXR120588

7. CDP-diacylglycerol synthetase (n-C14:0), EC 2.7.7.41
   CTP + 1,2-ditetradecanoyl-sn-glycerol 3-phosphate => PPi + H+ + CDP-1,2-ditetradecanoylglycerol  (cytosol)

8. CDP-diacylglycerol synthetase (n-C12:0), EC 2.7.7.41
   CTP + 1,2-didodecanoyl-sn-glycerol 3-phosphate => PPi + H+ + CDP-1,2-didodecanoylglycerol  (cytosol)

9. 1-tetradec-7-enoyl-sn-glycerol 3-phosphate O-acyltransferase (n-C14:1), EC 2.3.1.51
   Tetradecenoyl-ACP + 1-tetradec-7-enoyl-sn-glycerol 3-phosphate => ACP + 1,2-ditetradec-7-enoyl-sn-glycerol 3-phosphate  (cytosol)

10. CDP-diacylglycerol synthetase (n-C14:1), EC 2.7.7.41
   CTP + 1,2-ditetradec-7-enoyl-sn-glycerol 3-phosphate => PPi + H+ + CDP-1,2-ditetradec-7-enoylglycerol  (cytosol)

11. 1-hexadecanoyl-sn-glycerol 3-phosphate O-acyltransferase (n-C16:0), EC 2.3.1.51
   Palmitoyl-ACP + 1-hexadecanoyl-sn-glycerol 3-phosphate => ACP + 1,2-dihexadecanoyl-sn-glycerol 3-phosphate  (cytosol)

12. CDP-diacylglycerol synthetase (n-C16:0), EC 2.7.7.41
   CTP + 1,2-dihexadecanoyl-sn-glycerol 3-phosphate => PPi + H+ + CDP-1,2-dihexadecanoylglycerol  (cytosol)

13. 1-hexadec-7-enoyl-sn-glycerol 3-phosphate O-acyltransferase (n-C16:1), EC 2.3.1.51
   Hexadecenoyl-ACP + 1-hexadec-9-enoyl-sn-glycerol 3-phosphate => ACP + 1,2-dihexadec-9-enoyl-sn-glycerol 3-phosphate  (cytosol)

14. CDP-diacylglycerol synthetase (n-C16:1), EC 2.7.7.41
   CTP + 1,2-dihexadec-9-enoyl-sn-glycerol 3-phosphate => PPi + H+ + CDP-1,2-dihexadec-9-enoylglycerol  (cytosol)

15. 1-octadecanoyl-sn-glycerol 3-phosphate O-acyltransferase (n-C18:0), EC 2.3.1.51
   H+ + Octadecanoyl-ACP + 1-octadecanoyl-sn-glycerol 3-phosphate => ACP + 1,2-dioctadecanoyl-sn-glycerol 3-phosphate  (cytosol)

16. CDP-diacylglycerol synthetase (n-C18:0), EC 2.7.7.41
   CTP + 1,2-dioctadecanoyl-sn-glycerol 3-phosphate => PPi + H+ + CDP-1,2-dioctadecanoylglycerol  (cytosol)

17. 1-octadec-7-enoyl-sn-glycerol 3-phosphate O-acyltransferase (n-C18:1), EC 2.3.1.51
   Octadecenoyl-ACP + 1-octadec-11-enoyl-sn-glycerol 3-phosphate => ACP + 1,2-dioctadec-11-enoyl-sn-glycerol 3-phosphate  (cytosol)

18. CDP-diacylglycerol synthetase (n-C18:1), EC 2.7.7.41
   CTP + 1,2-dioctadec-11-enoyl-sn-glycerol 3-phosphate => PPi + H+ + CDP-1,2-dioctadec-11-enoylglycerol  (cytosol)

19. palmitoyl-1-acylglycerol-3-phosphate O-acyltransferase, EC 2.3.1.51
   Palmitoyl-CoA + 1-hexadecanoyl-sn-glycerol 3-phosphate => CoA + 1,2-dihexadecanoyl-sn-glycerol 3-phosphate  (cytosol)

20. myristoyl-1-acylglycerol-3-phosphate O-acyltransferase, EC 2.3.1.51
   H+ + Myristoyl-CoA + 1-tetradecanoyl-sn-glycerol 3-phosphate => CoA + 1,2-ditetradecanoyl-sn-glycerol 3-phosphate  (cytosol)
   MetaNetX MNXR120587

21. stearoyl-1-acylglycerol-3-phosphate O-acyltransferase, EC 2.3.1.51
   H+ + strcoa + 1-octadecanoyl-sn-glycerol 3-phosphate => CoA + 1,2-dioctadecanoyl-sn-glycerol 3-phosphate  (cytosol)

22. isoheptadecanoyl-1-acylglycerol-3-phosphate O-acyltransferase, EC 2.3.1.51
   fa11coa + 1-isoheptadecanoyl-sn-glycerol 3-phosphate => H+ + CoA + 1,2-diisoheptadecanoyl-sn-glycerol 3-phosphate  (cytosol)

23. isoheptadecanoyl-phosphatidate cytidylyltransferase, EC 2.7.7.41
   CTP + 1,2-diisoheptadecanoyl-sn-glycerol 3-phosphate <=> PPi + H+ + CDP-1,2-diisoheptadecanoylglycerol  (cytosol)

24. anteisoheptadecanoyl-1-acylglycerol-3-phosphate O-acyltransferase, EC 2.3.1.51
   fa12coa + 1-anteisoheptadecanoyl-sn-glycerol 3-phosphate => H+ + CoA + 1,2-dianteisoheptadecanoyl-sn-glycerol 3-phosphate  (cytosol)

25. anteisoheptadecanoyl-phosphatidate cytidylyltransferase, EC 2.7.7.41
   CTP + 1,2-dianteisoheptadecanoyl-sn-glycerol 3-phosphate <=> PPi + H+ + CDP-1,2-dianteisoheptadecanoylglycerol  (cytosol)

26. isotetradecanoyl-1-acylglycerol-3-phosphate O-acyltransferase, EC 2.3.1.51
   fa1coa + 1-isotetradecanoyl-sn-glycerol 3-phosphate => H+ + CoA + 1,2-diisotetradecanoyl-sn-glycerol 3-phosphate  (cytosol)

27. isotetradecanoyl-phosphatidate cytidylyltransferase, EC 2.7.7.41
   CTP + 1,2-diisotetradecanoyl-sn-glycerol 3-phosphate <=> PPi + H+ + CDP-1,2-diisotetradecanoylglycerol  (cytosol)

28. isopentadecanoyl-1-acylglycerol-3-phosphate O-acyltransferase, EC 2.3.1.51
   fa3coa + 1-isopentadecanoyl-sn-glycerol 3-phosphate => H+ + CoA + 1,2-diisopentadecanoyl-sn-glycerol 3-phosphate  (cytosol)

29. isopentadecanoyl-phosphatidate cytidylyltransferase, EC 2.7.7.41
   CTP + 1,2-diisopentadecanoyl-sn-glycerol 3-phosphate <=> PPi + H+ + CDP-1,2-diisopentadecanoylglycerol  (cytosol)

30. anteisopentadecanoyl-1-acylglycerol-3-phosphate O-acyltransferase, EC 2.3.1.51
   fa4coa + 1-anteisopentadecanoyl-sn-glycerol 3-phosphate => H+ + CoA + 1,2-dianteisopentadecanoyl-sn-glycerol 3-phosphate  (cytosol)

31. anteisopentadecanoyl-phosphatidate cytidylyltransferase, EC 2.7.7.41
   CTP + 1,2-dianteisopentadecanoyl-sn-glycerol 3-phosphate <=> PPi + H+ + CDP-1,2-dianteisopentadecanoylglycerol  (cytosol)

32. isohexadecanoyl-1-acylglycerol-3-phosphate O-acyltransferase, EC 2.3.1.51
   fa6coa + 1-isohexadecanoyl-sn-glycerol 3-phosphate => H+ + CoA + 1,2-diisohexadecanoyl-sn-glycerol 3-phosphate  (cytosol)

33. isohexadecanoyl-phosphatidate cytidylyltransferase, EC 2.7.7.41
   CTP + 1,2-diisohexadecanoyl-sn-glycerol 3-phosphate <=> PPi + H+ + CDP-1,2-diisohexadecanoylglycerol  (cytosol)

34. CDP-2-O-(3'-hydroxy)geranyl-3-O-geranyl-sn-glycerol synthase, EC 2.7.7.41
   CTP + 2-O-(3’-hydroxy)geranyl-3-O-geranyl-sn-glycerol => PPi + CDP-2-O-(3’-hydroxy)geranyl-3-O-geranyl-sn-glycerol  (cytosol)

Subsystem: CDP-diacylglycerol biosynthesis I